AGORA2 Campylobacter jejuni subsp jejuni LMG 23218: O-glycan degradation
Organism: Campylobacter jejuni subsp jejuni LMG 23218
4 reactions and 1 gene.

- CMP-N-acetyl-beta-neuraminate(2-) + ganglioside GM1 <=> CMP + GD1b + H+ in the cytosol. GD1b synthase, encoded by CJE102_RS05065.
- N-Acetyl-D-galactosaminyl-1,4-beta-N-acetylneuraminyl-2,3-alpha-D- galactosyl-1,4-beta-D-glucosylceramide + CMP-N-acetyl-beta-neuraminate(2-) <=> CMP + GD2 + H+ in the cytosol. GD2 synthase, encoded by CJE102_RS05065.
- CMP-N-acetyl-beta-neuraminate(2-) + GT1a <=> CMP + GQ1 + H+ in the cytosol. GQ1 synthase, encoded by CJE102_RS05065.
- CMP-N-acetyl-beta-neuraminate(2-) + N-acetylneuraminosyl-D-galactosyl-N-acetyl-D-galactosaminyl-(N-acetylneuraminosyl)-D-galactosyl-D-glucosylceramide dianion <=> CMP + GT1b + H+ in the cytosol. GT1b synthase, encoded by CJE102_RS05065.